Cysteine and methionine metabolism in Dehalococcoides mccartyi 195
Subsystem of Dehalococcoides ethenogenes 195 (ModelSEED/ProjectNotebooks), a genome-scale metabolic model of Dehalococcoides mccartyi 195. It holds 7 reactions and 7 genes.
The model file names no subsystems; reactions are grouped by the subsystem or pathway that their identifiers have in BiGG, VMH, KEGG or MetaCyc, so a group may be only a fragment of its pathway.

1. serine O-acetyltransferase (rxn00423), EC 2.3.1.30
   L-Serine + Acetyl-CoA -> CoA + O-Acetyl-L-serine  (cytosol)
   Genes: peg_1504

2. O3-Acetyl-L-serine acetate-lyase (adding hydrogen sulfide) (rxn00649), EC 2.5.1.47, 2.5.1.65
   O-Acetyl-L-serine + H2S -> L-Cysteine + Acetate + H+  (cytosol)
   Genes: peg_1034

3. L-methionine:oxidized-thioredoxin S-oxidoreductase (rxn06077), EC 1.8.4.13, 1.8.4.14
   trdox + L-Methionine + H2O <-> trdrd + L-Methionine S-oxide  (cytosol)
   Genes: peg_1190

4. S-Adenosyl-L-homocysteine hydrolase (rxn00141), EC 3.3.1.1
   S-Adenosyl-homocysteine + H2O <-> Adenosine + Homocysteine  (cytosol)
   Genes: peg_893

5. 5'-Methylthioadenosine:orthophosphate (rxn01022), EC 2.4.2.28
   Phosphate + 5-Methylthioadenosine + H+ <-> Adenine + methylthioribose-1-phosphate  (cytosol)
   Genes: peg_897

6. 5-Methylthio-5-deoxy-D-ribose-1-phosphate ketol-isomerase (rxn03057), EC 5.3.1.23
   methylthioribose-1-phosphate <-> methylthioribulose-1-phosphate  (cytosol)
   Genes: peg_898

7. ATP:L-methione S-adenosyltransferase (rxn00126), EC 2.5.1.6
   L-Methionine + H2O + ATP -> Phosphate + S-Adenosyl-L-methionine + PPi  (cytosol)
   Genes: peg_892